Core_model_1_0_0_alpha (Subasree514/Flux_Simulations): Plant sterol metabolism
Organism: an organism or community that the file does not name
6 reactions.

reaction | equation | compartment | EC | gene rule | PMID
Steroid (22S)-hydroxylase, Membrane | reducedNADPH--hemoproteinreductase + campesterol + OXYGEN-MOLECULE + H+ => oxidizedNADPH--hemoproteinreductase + (22S)-22-hydroxycampesterol + 2 H2O | endoplasmic reticulum | 1.14.14.178 | - | -
Steroid (22S)-hydroxylase, Membrane | beta-Sitosterol + reducedNADPH--hemoproteinreductase + OXYGEN-MOLECULE + H+ => (22S)-22-hydroxysitosterol + oxidizedNADPH--hemoproteinreductase + 2 H2O | endoplasmic reticulum | 1.14.14.178 | - | -
Cytochrome P450 710A1,Membrane | reducedNADPH-hemoproteinreductase + 24-epi-campesterol + OXYGEN-MOLECULE + H+ => oxidizedNADPH-hemoproteinreductase + brassicasterol + 2 H2O | extracellular | 1.14.19.41 | - | -
Cytochrome P450 710A1,Mmebrane | Isofucosterol + NADPH + H+ => NADP+ + beta-Sitosterol | extracellular | 1.14.19.41 | - | -
Cytochrome P450 710A1,Membrane | beta-Sitosterol + OXYGEN-MOLECULE + NADPH + H+ => stigmasterol + 2 H2O + NADP+ | extracellular | 1.14.19.41 | - | -
Delta(24)-sterol reductase,Microsomal membrane | 5alpha-Cholesta-7,24-dien-3beta-ol + NADPH + H+ => Lathosterol + NADP+ | endoplasmic reticulum | 1.3.1.72 | - | -